Organism: Saccharomyces cerevisiae S288C
Source: YMDB

Proteins:
Probable 1-acyl-sn-glycerol-3-phosphate acyltransferase (SLC1, YDL052C, P33333); Glycerol-3-phosphate O-acyltransferase 1 (GPT1, YBL011W, P32784); Glycerol-3-phosphate O-acyltransferase 2 (GPT2, YKR067W, P36148); Lysophospholipid acyltransferase (ALE1, YOR175C, Q08548); CDP-diacylglycerol--glycerol-3-phosphate 3-phosphatidyltransferase (PGS1, YCL004W, P25578); Phosphatidate cytidylyltransferase (CDS1, YBR029C, P38221); Cardiolipin synthase (CRD1, YDL142C, Q07560); Lipase 5 (TGL5, YOR081C, Q12043); Lipase 4 (TGL4, YKR089C, P36165); Phosphatidylglycerophosphatase GEP4, mitochondrial (GEP4, YHR100C, P38812); Taz1p (N1NWI7); Cld1p (N1P9W4); Mitochondrial distribution and morphology protein 35 (MDM35, YKL053C-A, O60200); Mitochondrial distribution and morphology protein 10 (MDM10, YAL010C, P18409); Maintenance of mitochondrial morphology protein 1 (MMM1, YLL006W, P41800); Mitochondrial distribution and morphology protein 34 (MDM34, YGL219C, P53083); Phosphatidate cytidylyltransferase, mitochondrial (TAM41, YGR046W, P53230); Protein UPS1, mitochondrial (UPS1, YLR193C, Q05776); Lysophosphatidic acid:oleoyl-CoA acyltransferase 1 (LOA1, YPR139C, Q06508); Mitochondrial distribution and morphology protein 12 (MDM12, YOL009C, Q92328)

Metabolites:
Coenzyme A; Glycerol 3-phosphate; Pyrophosphate; LPA(16:0/0:0); Cytidine triphosphate; Palmityl-CoA; Dihydroxyacetone phosphate; Cytidine monophosphate; NADPH; NADP; hexadec-2-enoyl-CoA; palmitoyl-CoA; hydron; water; phosphate; PA(16:0/16:1(9Z)); CL(12:0/15:0/16:0/23:1(11Z)); 1-MLCL(0:0/12:0/15:0/16:0); 2-MLCL(12:0/15:0/16:0/0:0); CDP-DG(12:0/15:0); CDP-DG(16:0/23:1(11Z)); PA(12:0/15:0); PGP(16:0/16:0); PG(16:0/16:0); Glycerone phosphate

Reactions of these enzymes among the pathway's metabolites:
1. PA(12:0/15:0) + Hydrogen Ion + Cytidine triphosphate => Pyrophosphate + CDP-DG(12:0/15:0); enzyme: Phosphatidate cytidylyltransferase (CDS1), Phosphatidate cytidylyltransferase, mitochondrial (TAM41)
2. CDP-DG(12:0/15:0) + Glycerol 3-phosphate => PGP(16:0/16:0) + Hydrogen Ion + Cytidine monophosphate; enzyme: CDP-diacylglycerol--glycerol-3-phosphate 3-phosphatidyltransferase (PGS1)
3. PGP(16:0/16:0) + water => phosphate + PG(16:0/16:0); enzyme: Phosphatidylglycerophosphatase GEP4, mitochondrial (GEP4)
4. PG(16:0/16:0) + CDP-DG(16:0/23:1(11Z)) => Cytidine monophosphate + Hydrogen Ion + CL(12:0/15:0/16:0/23:1(11Z)); enzyme: Cardiolipin synthase (CRD1)
5. CL(12:0/15:0/16:0/23:1(11Z)) => 1-MLCL(0:0/12:0/15:0/16:0); enzyme: Cld1p (N1P9W4)
6. 2-MLCL(12:0/15:0/16:0/0:0) => CL(12:0/15:0/16:0/23:1(11Z)); enzyme: Taz1p (N1NWI7)

Pathway: Cardiolipin Biosynthesis CL(12:0/15:0/16:0/23:1(11Z)) (PW006860)